Galactose metabolism in an organism or community that the file does not name
Subsystem of iNX1344_original (zoey-rw/soil_microbe_GEMs), a genome-scale metabolic model of an organism or community that the file does not name. It holds 19 reactions and 26 genes.

- M00001 + M00205 -> 2 M00218 in the cytosol. Rnxatu0545, encoded by Atu0594 or Atu2295. Closed in the default model.
- M00001 + M00463 -> M00123 + M00088 in the cytosol. Rnxatu0547, encoded by Atu4660 or Atu4665. Closed in the default model.
- M00001 + M00088 -> M00094 + M00218 in the cytosol. Rnxatu0542, encoded by Atu0594 or Atu2295. Closed in the default model.
- M00079 + M00004 + M00094 -> M00003 + M00709 in the cytosol. Rnxatu0551, encoded by Atu3164 or Atu3163 or Atu2814.
- M00003 + M01339 -> M00079 + M00004 + M00710 in the cytosol. galactitol 2-dehydrogenase, encoded by Atu3164. Closed in the default model.
- M00079 + M00005 + M02007 -> M00006 + M00123 in the cytosol. Rnxatu0546, encoded by Atu1113 or Atu0705.
- M00079 + M00008 + M00951 -> M00002 + M00213 in the cytosol. Rnxatu0549, encoded by Atu0704 or Atu5456.
- M00002 + M00939 -> M00008 + M02156 in the cytosol. Rnxatu0541, encoded by Atu3166. Closed in the default model.
- M00008 + M01088 -> M00002 + M01030 in the cytosol. Rnxatu0544, encoded by Atu0704.
- M00002 + M00710 -> M00008 + M00939 in the cytosol. Rnxatu0559, encoded by Atu3166. Closed in the default model.
- M00001 + M00463 -> M00094 + M02595 in the cytosol. Rnxatu0548, encoded by Atu0944. Closed in the default model.
- M00001 + M02595 -> M00123 + M00218 in the cytosol. Rnxatu0543, encoded by Atu4660 or Atu4665. Closed in the default model.
- M00084 -> M00939 in the cytosol. Rnxatu0552, encoded by Atu3167.
- 2 M00001 + M01277 -> M00094 + M00123 + M02595 in the cytosol. Rnxatu0553, encoded by (Atu4660 or Atu4665) and Atu0944. Closed in the default model.
- M00001 + M02594 -> M00115 + M00123 in the cytosol. Rnxatu0554, encoded by Atu4660 or Atu4665. Closed in the default model.
- M00022 + M00117 -> M01088 in the cytosol. Rnxatu0555, encoded by Atu0703 or Atu1353.
- M00200 -> M00044 in the cytosol. Rnxatu0556, encoded by Atu1965 or Atu0530 or Atu3315 or Atu3143 or Atu5463 or Atu4801 or Atu1626 or Atu3972 or Atu4166.
- M02145 -> M00053 in the cytosol. Rnxatu0557, encoded by Atu3975.
- M00053 -> M00029 in the cytosol. Rnxatu0550, encoded by Atu1965 or Atu0530 or Atu5463 or Atu3143 or Atu3315 or Atu4801 or Atu1626 or Atu4166 or Atu3972.